blankName (saracardoso/Metabolic_Models): Transport reactions (part 3 of 21)
Organism: Homo sapiens
4034 reactions and 586 genes.

- folate [extracellular] + H+ [extracellular] -> folate [cytosol] + H+ [cytosol]. Transport of Folate, encoded by SLC46A1. PMID 19762432. Closed in the default model.
- AKG [cytosol] + folate [extracellular] + Na+ [extracellular] -> AKG [extracellular] + folate [cytosol] + Na+ [cytosol]. Folate Transport by Oat1, encoded by SLC22A6. Closed in the default model.
- AKG [extracellular] + Glutarate [cytosol] -> AKG [cytosol] + Glutarate [extracellular]. Transport of Glutarate, Extracellular, Antiport, encoded by SLC22A8. Closed in the default model.
- AKG [cytosol] + 4-hydroxy-2-quinolinecarboxylic acid [extracellular] -> 4-hydroxy-2-quinolinecarboxylic acid [cytosol] + AKG [extracellular]. Transport of Kynurenic Acid, encoded by SLC22A8 or SLC22A6. Closed in the default model.
- 4-hydroxy-2-quinolinecarboxylic acid [extracellular] <-> 4-hydroxy-2-quinolinecarboxylic acid [cytosol]. Transport of Kynurenic Acid, no gene assigned.
- AKG [cytosol] + 5-hydroxytryptophol [extracellular] <-> 5-hydroxytryptophol [cytosol] + AKG [extracellular]. Transport by Oat1/Oat3 into Extracellular Space, encoded by SLC22A8 or SLC22A6. PMID 14737013.
- 4-coumarate [cytosol] + hydroxide [extracellular] <-> hydroxide [cytosol] + 4-coumarate [extracellular]. Transport of Trans-4-Coumarate, Extracellular, encoded by SLC22A11. PMID 21538853, 17229912.
- hydroxide [cytosol] + 5,10-methylene-THF [extracellular] <-> 5,10-methylene-THF [cytosol] + hydroxide [extracellular]. Transport by Rfc into Extracellular Space, encoded by SLC19A1. PMID 12852262.
- 5,10-methylene-THF [cytosol] <-> 5,10-methylene-THF [mitochondria]. MAR03950, no gene assigned.
- 5,10-methylene-THF [cytosol] + ATP [cytosol] + H2O [cytosol] -> ADP [cytosol] + H+ [cytosol] + Pi [cytosol] + 5,10-methylene-THF [extracellular]. Transport by ABCa11 into Extracellular Space, encoded by ABCB4 or ABCC2 or ABCC1 or ABCC5 or ABCG2 or ABCC11 or ABCC4. PMID 21568705. Closed in the default model.
- H+ [extracellular] + 5,10-methylene-THF [extracellular] -> 5,10-methylene-THF [cytosol] + H+ [cytosol]. Transport by Pcet into Extracellular Space, encoded by SLC46A1. PMID 24653705, 23609145. Closed in the default model.
- 5,10-methylene-THF [extracellular] -> 5,10-methylene-THF [cytosol]. Transport by Folr into Extracellular Space (EC 3.6.3.44), encoded by FOLR1 or FOLR3 or FOLR2. PMID 21568705. Closed in the default model.
- 3 hydroxide [extracellular] + thiamin-PPP [cytosol] -> 3 hydroxide [cytosol] + thiamin-PPP [extracellular]. MAR07687, encoded by SLC19A1. PMID 9602167. Closed in the default model.
- H2O [cytosol] + THF [extracellular] -> H2O [extracellular] + THF [cytosol]. Tetrahydrofolate Transport via Anion Antiport, encoded by SLC19A1. PMID 11375437, 14770311. Closed in the default model.
- THF [cytosol] <-> THF [mitochondria]. MAR03952, no gene assigned.
- THF [cytosol] <-> THF [lysosome]. MAR08134, no gene assigned.
- chloride [extracellular] + Na+ [extracellular] -> chloride [cytosol] + Na+ [cytosol]. MAR06524, encoded by SLC12A3. Closed in the default model.
- chloride [extracellular] + HCO3- [cytosol] -> chloride [cytosol] + HCO3- [extracellular]. MAR06525, encoded by SLC4A1 or CELSR3 or SLC26A4 or SLC26A3 or SLC4A9 or SLC4A3 or SLC4A2. Closed in the default model.
- 2 chloride [extracellular] + Na+ [extracellular] + NH4+ [extracellular] -> 2 chloride [cytosol] + Na+ [cytosol] + NH4+ [cytosol]. MAR06526, encoded by SLC12A2 or SLC12A1.
- chloride [extracellular] + NH4+ [extracellular] -> chloride [cytosol] + NH4+ [cytosol]. MAR06527, encoded by SLC12A7 or SLC12A4 or SLC12A6. Closed in the default model.
- chloride [extracellular] + 2 formate [cytosol] -> chloride [cytosol] + 2 formate [extracellular]. MAR06529, encoded by SLC26A4. Closed in the default model.
- 2-hydroxybutyrate [cytosol] + formate [extracellular] -> 2-hydroxybutyrate [extracellular] + formate [cytosol]. MAR06009, encoded by SLC16A8 or SLC16A6 or SLC16A7 or SLC16A3 or SLC16A1 or SLC16A4 or SLC16A5. PMID 12739169. Closed in the default model.
- formate [cytosol] + propanoate [extracellular] -> formate [extracellular] + propanoate [cytosol]. MAR06037, encoded by SLC16A8 or SLC16A6 or SLC16A7 or SLC16A3 or SLC16A1 or SLC16A4 or SLC16A5. PMID 12739169. Closed in the default model.
- acetate [cytosol] + formate [extracellular] -> acetate [extracellular] + formate [cytosol]. MAR06031, encoded by SLC16A8 or SLC16A6 or SLC16A7 or SLC16A3 or SLC16A1 or SLC16A4 or SLC16A5. PMID 12739169. Closed in the default model.
- acetate [extracellular] + H+ [extracellular] -> acetate [cytosol] + H+ [cytosol]. MAR04935, encoded by SLC16A8 or SLC16A6 or SLC16A7 or SLC16A3 or SLC16A1 or SLC16A4 or SLC16A5. PMID 12107270, 12739169, 12829793, 17173541, 17245649, 18305372, 18375207, 8476015, 8557697, 9651205, 9786900. Closed in the default model.
- acetate [cytosol] + pyruvate [extracellular] -> acetate [extracellular] + pyruvate [cytosol]. MAR06015, encoded by SLC16A8 or SLC16A6 or SLC16A7 or SLC16A3 or SLC16A1 or SLC16A4 or SLC16A5. PMID 12739169. Closed in the default model.
- acetate [extracellular] + L-lactate [cytosol] -> acetate [cytosol] + L-lactate [extracellular]. MAR06033, encoded by SLC16A8 or SLC16A6 or SLC16A7 or SLC16A3 or SLC16A1 or SLC16A4 or SLC16A5. PMID 12739169. Closed in the default model.
- acetate [cytosol] + propanoate [extracellular] -> acetate [extracellular] + propanoate [cytosol]. MAR06032, encoded by SLC16A8 or SLC16A6 or SLC16A7 or SLC16A3 or SLC16A1 or SLC16A4 or SLC16A5. PMID 12739169. Closed in the default model.
- (R)-3-hydroxybutanoate [cytosol] + acetate [extracellular] -> (R)-3-hydroxybutanoate [extracellular] + acetate [cytosol]. MAR06036, encoded by SLC16A8 or SLC16A6 or SLC16A7 or SLC16A3 or SLC16A1 or SLC16A4 or SLC16A5. PMID 12739169. Closed in the default model.
- acetate [cytosol] + butyrate [extracellular] -> acetate [extracellular] + butyrate [cytosol]. MAR06034, encoded by SLC16A8 or SLC16A6 or SLC16A7 or SLC16A3 or SLC16A1 or SLC16A4 or SLC16A5. PMID 12739169. Closed in the default model.
- butyrate [cytosol] + retinoate [extracellular] -> butyrate [extracellular] + retinoate [cytosol]. MAR06051, encoded by SLC16A8 or SLC16A6 or SLC16A7 or SLC16A3 or SLC16A1 or SLC16A4 or SLC16A5. PMID 12739169. Closed in the default model.
- butyrate [extracellular] + L-lactate [cytosol] -> butyrate [cytosol] + L-lactate [extracellular]. MAR06048, encoded by SLC16A8 or SLC16A6 or SLC16A7 or SLC16A3 or SLC16A1 or SLC16A4 or SLC16A5. PMID 12739169. Closed in the default model.
- butyrate [cytosol] + H+ [cytosol] -> H+ [mitochondria] + butyrate [mitochondria]. Butyrate Mitochondrial Transport via Proton Symport, Reversible, encoded by SLC16A1. Closed in the default model.
- H+ [extracellular] + L-lactate [extracellular] -> H+ [cytosol] + L-lactate [cytosol]. MAR05998, encoded by SLC16A8 or SLC16A6 or SLC16A7 or SLC16A3 or SLC16A1 or SLC16A4 or SLC16A5. PMID 12739169, 18305372. Closed in the default model.
- L-lactate [cytosol] + pyruvate [extracellular] -> L-lactate [extracellular] + pyruvate [cytosol]. MAR06018, encoded by SLC16A8 or SLC16A6 or SLC16A7 or SLC16A3 or SLC16A1 or SLC16A4 or SLC16A5. PMID 12739169. Closed in the default model.
- 2-hydroxybutyrate [cytosol] + L-lactate [extracellular] -> 2-hydroxybutyrate [extracellular] + L-lactate [cytosol]. MAR06011, encoded by SLC16A8 or SLC16A6 or SLC16A7 or SLC16A3 or SLC16A1 or SLC16A4 or SLC16A5. PMID 12739169. Closed in the default model.
- formate [extracellular] + L-lactate [cytosol] <-> formate [cytosol] + L-lactate [extracellular]. MAR06038, encoded by SLC16A8 or SLC16A6 or SLC16A7 or SLC16A3 or SLC16A1 or SLC16A4 or SLC16A5. PMID 12739169.
- formate [cytosol] + retinoate [extracellular] -> formate [extracellular] + retinoate [cytosol]. MAR06040, encoded by SLC16A8 or SLC16A6 or SLC16A7 or SLC16A3 or SLC16A1 or SLC16A4 or SLC16A5. PMID 12739169. Closed in the default model.
- pyruvate [cytosol] + retinoate [extracellular] <-> pyruvate [extracellular] + retinoate [cytosol]. MAR06020, encoded by SLC16A8 or SLC16A6 or SLC16A7 or SLC16A3 or SLC16A1 or SLC16A4 or SLC16A5. PMID 12739169.
- H+ [extracellular] + pyruvate [extracellular] -> H+ [cytosol] + pyruvate [cytosol]. MAR04928, encoded by SLC16A8 or SLC16A6 or SLC16A7 or SLC16A3 or SLC16A1 or SLC16A4 or SLC16A5. PMID 12739169, 18305372. Closed in the default model.
- H+ [cytosol] + pyruvate [cytosol] -> H+ [mitochondria] + pyruvate [mitochondria]. MAR04926, encoded by MPC1 or MPC2 or MPC1L. PMID 12739169, 18305372.
- acetoacetate [cytosol] + pyruvate [mitochondria] <-> acetoacetate [mitochondria] + pyruvate [cytosol]. MAR05426, no gene assigned.
- H+ [cytosol] + pyruvate [cytosol] -> H+ [peroxisome] + pyruvate [peroxisome]. MAR04930, encoded by SLC16A8 or SLC16A6 or SLC16A7 or SLC16A3 or SLC16A1 or SLC16A4 or SLC16A5. PMID 12739169, 18305372. Closed in the default model.
- Na+ [extracellular] + pyruvate [extracellular] -> Na+ [cytosol] + pyruvate [cytosol]. Pyruvate Transport by Smct1, encoded by SLC5A8. Closed in the default model.
- retinoate [cytosol] -> retinoate [extracellular]. MAR08721, no gene assigned. Closed in the default model.
- 2-hydroxybutyrate [cytosol] + retinoate [extracellular] -> 2-hydroxybutyrate [extracellular] + retinoate [cytosol]. MAR06013, encoded by SLC16A8 or SLC16A6 or SLC16A7 or SLC16A3 or SLC16A1 or SLC16A4 or SLC16A5. PMID 12739169. Closed in the default model.
- retinoate [cytosol] -> retinoate [endoplasmic reticulum]. MAR08722, no gene assigned. Closed in the default model.
- acetate [cytosol] + retinoate [extracellular] -> acetate [extracellular] + retinoate [cytosol]. MAR06035, encoded by SLC16A8 or SLC16A6 or SLC16A7 or SLC16A3 or SLC16A1 or SLC16A4 or SLC16A5. PMID 12739169. Closed in the default model.
- L-lactate [cytosol] + retinoate [extracellular] -> L-lactate [extracellular] + retinoate [cytosol]. MAR06049, encoded by SLC16A8 or SLC16A6 or SLC16A7 or SLC16A3 or SLC16A1 or SLC16A4 or SLC16A5. PMID 12739169. Closed in the default model.
- (R)-3-hydroxybutanoate [cytosol] + L-lactate [extracellular] -> (R)-3-hydroxybutanoate [extracellular] + L-lactate [cytosol]. MAR06050, encoded by SLC16A8 or SLC16A6 or SLC16A7 or SLC16A3 or SLC16A1 or SLC16A4 or SLC16A5. PMID 12739169. Closed in the default model.
- L-lactate [cytosol] + propanoate [extracellular] -> L-lactate [extracellular] + propanoate [cytosol]. MAR06042, encoded by SLC16A8 or SLC16A6 or SLC16A7 or SLC16A3 or SLC16A1 or SLC16A4 or SLC16A5. PMID 12739169. Closed in the default model.
- L-lactate [extracellular] + Na+ [extracellular] -> L-lactate [cytosol] + Na+ [cytosol]. MAR08515, encoded by SLC5A8. Closed in the default model.
- L-lactate [cytosol] + urate [extracellular] -> L-lactate [extracellular] + urate [cytosol]. MAR09622, encoded by SLC22A12. Closed in the default model.
- L-lactate [extracellular] + 15-Keto-Prostaglandin F2A [cytosol] <-> L-lactate [cytosol] + 15-Keto-Prostaglandin F2A [extracellular]. Transport of 15-Keto-Prostaglandin F2A, Lactate Antiport (EC 3.1.1.4), no gene assigned. PMID 11997326.
- H+ [cytosol] + L-lactate [cytosol] -> H+ [mitochondria] + L-lactate [mitochondria]. MAR05411, encoded by SLC16A1. PMID 12811560, 18305372. Closed in the default model.
- H+ [cytosol] + L-lactate [cytosol] -> H+ [peroxisome] + L-lactate [peroxisome]. MAR03007, encoded by SLC16A1. PMID 12739169, 18305372. Closed in the default model.
- L-lactate [peroxisome] -> L-lactate [cytosol]. Lactate Transport, no gene assigned. PMID 17173541. Closed in the default model.
- L-lactate [cytosol] -> L-lactate [mitochondria]. Transport of L-Lactate via Diffusion, Mitochondrial (EC 2.3.1.21), encoded by AQP9. PMID 12096044, 16126913, 9733774. Closed in the default model.
- 6-oxo-prostaglandin F1alpha [cytosol] + L-lactate [extracellular] <-> L-lactate [cytosol] + 6-oxo-prostaglandin F1alpha [extracellular]. Transport of 6-Oxo-Prostaglandin F1Alpha, Lactate Antiport, no gene assigned. PMID 11997326.
- 15-deoxy-PGD2 [cytosol] + L-lactate [extracellular] <-> L-lactate [cytosol] + 15-deoxy-PGD2 [extracellular]. Transport of 15-Deoxy-Pgd2, Antiport with Lactate, no gene assigned. PMID 11997326.
- L-lactate [extracellular] + prostaglandin A2 [cytosol] -> L-lactate [cytosol] + prostaglandin A2 [extracellular]. Transport of Prostaglandin A2, Lactate Antiport, no gene assigned. PMID 11997326. Closed in the default model.
- glutathionyl-leukotriene C4 [cytosol] + HCO3- [cytosol] + prostaglandin A2 [extracellular] -> glutathionyl-leukotriene C4 [extracellular] + HCO3- [extracellular] + prostaglandin A2 [cytosol]. MAR06166, encoded by SLCO1B1. PMID 14579113, 11076396. Closed in the default model.
- prostaglandin A2 [cytosol] <-> prostaglandin A2 [extracellular]. MAR06260, no gene assigned. PMID 12883891, 12856180, 11023036, 1554704, 18021224, 4553030, 793184, 8725559, 8781017, 12739169.
- HCO3- [cytosol] + prostaglandin A2 [extracellular] + S-glutathionyl-2-4-dinitrobenzene [cytosol] -> HCO3- [extracellular] + prostaglandin A2 [cytosol] + S-glutathionyl-2-4-dinitrobenzene [extracellular]. MAR06167, encoded by SLCO1B1. PMID 14579113, 11076396. Closed in the default model.
- HCO3- [cytosol] + prostaglandin A2 [extracellular] + S-glutathionyl-ethacrynic acid [cytosol] -> HCO3- [extracellular] + prostaglandin A2 [cytosol] + S-glutathionyl-ethacrynic acid [extracellular]. MAR06168, encoded by SLCO1B1. PMID 14579113, 11076396. Closed in the default model.
- GSH [cytosol] + HCO3- [cytosol] + prostaglandin A2 [extracellular] -> GSH [extracellular] + HCO3- [extracellular] + prostaglandin A2 [cytosol]. MAR06225, encoded by SLCO2A1. PMID 11076394, 11076396, 14579113. Closed in the default model.
- L-lactate [extracellular] + prostaglandin J2 [cytosol] -> L-lactate [cytosol] + prostaglandin J2 [extracellular]. Transport of Prostaglandin J2, Lactate Antiport, no gene assigned. PMID 11997326. Closed in the default model.
- prostaglandin J2 [cytosol] <-> prostaglandin J2 [extracellular]. Transport of Prostaglandin J2, Diffusion, no gene assigned.
- L-lactate [extracellular] + prostaglandin E3 [cytosol] -> L-lactate [cytosol] + prostaglandin E3 [extracellular]. Transport of Prostaglandin E3, Lactate Antiport, no gene assigned. PMID 11997326. Closed in the default model.
- glutathionyl-leukotriene C4 [cytosol] + HCO3- [cytosol] + prostaglandin E3 [extracellular] -> glutathionyl-leukotriene C4 [extracellular] + HCO3- [extracellular] + prostaglandin E3 [cytosol]. MAR06193, encoded by SLCO1B1. PMID 14579113, 11076396. Closed in the default model.
- prostaglandin E3 [cytosol] <-> prostaglandin E3 [extracellular]. MAR06269, no gene assigned. PMID 12883891, 12856180, 11023036, 1554704, 18021224, 4553030, 793184, 8725559, 8781017, 12739169.
- HCO3- [cytosol] + prostaglandin E3 [extracellular] + S-glutathionyl-2-4-dinitrobenzene [cytosol] -> HCO3- [extracellular] + prostaglandin E3 [cytosol] + S-glutathionyl-2-4-dinitrobenzene [extracellular]. MAR06194, encoded by SLCO1B1. PMID 14579113, 11076396. Closed in the default model.
- prostaglandin E3 [nucleus] <-> prostaglandin E3 [cytosol]. Transport of Prostaglandin E3, Intracellular, no gene assigned.
- HCO3- [cytosol] + prostaglandin E3 [extracellular] + S-glutathionyl-ethacrynic acid [cytosol] -> HCO3- [extracellular] + prostaglandin E3 [cytosol] + S-glutathionyl-ethacrynic acid [extracellular]. MAR06195, encoded by SLCO1B1. PMID 14579113, 11076396. Closed in the default model.
- GSH [cytosol] + HCO3- [cytosol] + prostaglandin E3 [extracellular] -> GSH [extracellular] + HCO3- [extracellular] + prostaglandin E3 [cytosol]. MAR06234, encoded by SLCO2A1. PMID 11076394, 11076396, 14579113. Closed in the default model.
- ATP [cytosol] + H2O [cytosol] + urate [cytosol] -> ADP [cytosol] + H+ [cytosol] + Pi [cytosol] + urate [extracellular]. MAR05446, encoded by ABCC4. PMID 16586096.
- urate [extracellular] -> urate [cytosol]. MAR09198, encoded by SLC2A9. Closed in the default model.
- propanoate [cytosol] -> propanoate [mitochondria]. Propionate Transport, Diffusion, no gene assigned. PMID 8135845. Closed in the default model.
- (R)-3-hydroxybutanoate [cytosol] + retinoate [extracellular] -> (R)-3-hydroxybutanoate [extracellular] + retinoate [cytosol]. MAR06053, encoded by SLC16A8 or SLC16A6 or SLC16A7 or SLC16A3 or SLC16A1 or SLC16A4 or SLC16A5. PMID 12739169. Closed in the default model.
- 2 chloride [extracellular] + formate [cytosol] -> 2 chloride [cytosol] + formate [extracellular]. MAR08670, encoded by SLC26A6. Closed in the default model.
- formate [cytosol] <-> formate [mitochondria]. MAR04944, encoded by SLC19A1. PMID 11300510, 16171773, 18288723, 3768436, 911815.
- formate [cytosol] <-> formate [nucleus]. MAR08871, no gene assigned.
- formate [cytosol] -> formate [endoplasmic reticulum]. MAR04942, encoded by SLC19A1. PMID 11300510, 16171773, 18288723, 3768436, 911815. Closed in the default model.
- (R)-3-hydroxybutanoate [cytosol] + butyrate [extracellular] -> (R)-3-hydroxybutanoate [extracellular] + butyrate [cytosol]. MAR06052, encoded by SLC16A8 or SLC16A6 or SLC16A7 or SLC16A3 or SLC16A1 or SLC16A4 or SLC16A5. PMID 12739169. Closed in the default model.
- butyrate [extracellular] + Na+ [extracellular] -> butyrate [cytosol] + Na+ [cytosol]. Butyrate Transport by Smct1, encoded by SLC5A8. Closed in the default model.
- butyrate [extracellular] + H+ [extracellular] -> butyrate [cytosol] + H+ [cytosol]. Butyrate Transport via Proton Symport, Reversible, encoded by SLC16A1. PMID 10510291, 11827462, 12739169, 7835905, 8476015, 9508842, 9649795, 9824713. Closed in the default model.
- acetate [cytosol] <-> acetate [mitochondria]. MAR05292, encoded by SLC16A12 or SLC16A9 or SLC16A13. PMID 11004451, 911815.
- acetate [peroxisome] <-> acetate [cytosol]. MAR09679, no gene assigned.
- acetate [cytosol] -> acetate [Golgi apparatus]. MAR08496, encoded by SLC16A12 or SLC16A9 or SLC16A13. Closed in the default model.
- acetate [cytosol] + H+ [cytosol] -> acetate [mitochondria] + H+ [mitochondria]. Acetate Mitochondrial Transport via Proton Symport (EC 2.1.1.4), no gene assigned. PMID 10198029, 15755952. Closed in the default model.
- 2 chloride [extracellular] + HCO3- [cytosol] -> 2 chloride [cytosol] + HCO3- [extracellular]. MAR06532, encoded by SLC4A8 or SLC4A10 or SLC26A6. Closed in the default model.
- chloride [extracellular] + 2 HCO3- [cytosol] -> chloride [cytosol] + 2 HCO3- [extracellular]. MAR06534, encoded by SLC26A8 or SLC26A7 or SLC26A2 or SLC26A9. Closed in the default model.
- chloride [extracellular] + 2 iodide [cytosol] -> chloride [cytosol] + 2 iodide [extracellular]. MAR08671, encoded by SLC26A4. Closed in the default model.
- iodide [extracellular] + Na+ [extracellular] -> iodide [cytosol] + Na+ [cytosol]. MAR06989, encoded by SLC5A5.
- iodide [cytosol] -> iodide [extracellular]. MAR07739, encoded by SLC5A8. Closed in the default model.
- iodide [extracellular] + 2 Na+ [extracellular] -> iodide [cytosol] + 2 Na+ [cytosol]. MAR08924, encoded by SLC5A5. Closed in the default model.
- iodide [cytosol] -> iodide [endoplasmic reticulum]. MAR06990, no gene assigned. Closed in the default model.
- alanine [extracellular] + chloride [extracellular] + 2 Na+ [extracellular] -> alanine [cytosol] + chloride [cytosol] + 2 Na+ [cytosol]. MAR09591, encoded by SLC6A9 or SLC6A14. Closed in the default model.
- alanine [cytosol] + glycine [extracellular] -> alanine [extracellular] + glycine [cytosol]. MAR05458, encoded by SLC7A5 or SLC7A10 or SLC3A2. PMID 14770309, 14770310. Closed in the default model.
- alanine [extracellular] -> alanine [cytosol]. MAR05077, encoded by (SLC7A8 and SLC3A2) or SLC7A2 or SLC7A5 or SLC36A1 or SLC7A10 or SLC7A1 or SLC43A1 or SLC7A7 or SLC7A3 or SLC43A2. PMID 12930836, 16288981, 911815, 10049700, 10574970, 11389679, 11557028, 11564694, 12824232, 14574404. Closed in the default model.
- alanine [cytosol] + glutamine [extracellular] -> alanine [extracellular] + glutamine [cytosol]. MAR05473, encoded by SLC7A5 or SLC7A10 or SLC3A2. PMID 14770309, 14770310. Closed in the default model.
- alanine [extracellular] + Na+ [extracellular] -> alanine [cytosol] + Na+ [cytosol]. MAR05305, encoded by SLC7A2 or SLC6A15 or SLC1A5 or SLC38A1 or SLC1A4 or SLC38A2 or SLC38A4 or SLC7A1 or SLC7A3 or SLC6A19 or SLC6A14. PMID 12845534, 10823827, 11452978, 15632147. Closed in the default model.
- alanine [cytosol] + serine [extracellular] <-> alanine [extracellular] + serine [cytosol]. MAR05474, encoded by SLC7A5. PMID 14770309, 14770310.
- alanine [extracellular] + H+ [cytosol] + 2 Na+ [extracellular] -> alanine [cytosol] + H+ [extracellular] + 2 Na+ [cytosol]. MAR05307, encoded by SLC38A5 or SLC38A3. Closed in the default model.
- alanine [cytosol] + methionine [extracellular] <-> alanine [extracellular] + methionine [cytosol]. MAR05475, encoded by SLC7A5. PMID 14770309, 14770310.
- alanine [cytosol] + tryptophan [extracellular] <-> alanine [extracellular] + tryptophan [cytosol]. MAR05476, encoded by SLC7A5. PMID 14770309, 14770310.
- alanine [cytosol] + phenylalanine [extracellular] <-> alanine [extracellular] + phenylalanine [cytosol]. MAR05477, encoded by SLC7A5. PMID 14770309, 14770310.
- alanine [cytosol] + tyrosine [extracellular] <-> alanine [extracellular] + tyrosine [cytosol]. MAR05478, encoded by SLC7A5. PMID 14770309, 14770310.
- alanine [cytosol] + cysteine [extracellular] <-> alanine [extracellular] + cysteine [cytosol]. MAR05479, encoded by SLC7A5. PMID 14770309, 14770310.
- alanine [cytosol] + leucine [extracellular] <-> alanine [extracellular] + leucine [cytosol]. MAR05480, encoded by SLC7A5. PMID 14770309, 14770310.
- alanine [cytosol] + proline [extracellular] <-> alanine [extracellular] + proline [cytosol]. MAR05481, encoded by SLC7A5. PMID 14770309, 14770310.
- alanine [cytosol] + asparagine [extracellular] <-> alanine [extracellular] + asparagine [cytosol]. MAR05482, encoded by SLC7A5. PMID 14770309, 14770310.
- alanine [cytosol] + valine [extracellular] <-> alanine [extracellular] + valine [cytosol]. MAR05483, encoded by SLC7A5. PMID 14770309, 14770310.
- alanine [cytosol] + threonine [extracellular] <-> alanine [extracellular] + threonine [cytosol]. MAR05484, encoded by SLC7A5. PMID 14770309, 14770310.
- alanine [cytosol] + homoserine [extracellular] <-> alanine [extracellular] + homoserine [cytosol]. MAR05485, encoded by SLC7A5. PMID 14770309, 14770310.
- alanine [cytosol] + isoleucine [extracellular] <-> alanine [extracellular] + isoleucine [cytosol]. MAR05486, encoded by SLC7A5. PMID 14770309, 14770310.
- alanine [extracellular] + glycine [cytosol] + Na+ [extracellular] -> alanine [cytosol] + glycine [extracellular] + Na+ [cytosol]. MAR05602, encoded by SLC7A6 or SLC7A5. PMID 14770309, 14770310.
- alanine [cytosol] + glycine [extracellular] + Na+ [extracellular] -> alanine [extracellular] + glycine [cytosol] + Na+ [cytosol]. MAR05587, encoded by SLC7A6 or SLC7A5. PMID 14770309, 14770310.
- alanine [extracellular] + glutamine [cytosol] + Na+ [extracellular] -> alanine [cytosol] + glutamine [extracellular] + Na+ [cytosol]. MAR05603, encoded by SLC7A6 or SLC1A5. PMID 14770309, 14770310.
- alanine [cytosol] + glutamine [extracellular] + Na+ [extracellular] -> alanine [extracellular] + glutamine [cytosol] + Na+ [cytosol]. MAR05618, encoded by SLC7A6 or SLC1A5. PMID 14770309, 14770310.
- alanine [extracellular] + Na+ [extracellular] + serine [cytosol] -> alanine [cytosol] + Na+ [cytosol] + serine [extracellular]. MAR05604, encoded by SLC7A6 or SLC1A5 or SLC1A4. PMID 14770309, 14770310.
- alanine [cytosol] + Na+ [extracellular] + serine [extracellular] -> alanine [extracellular] + Na+ [cytosol] + serine [cytosol]. MAR05633, encoded by SLC7A6 or SLC1A5 or SLC1A4. PMID 14770309, 14770310.
- alanine [extracellular] + methionine [cytosol] + Na+ [extracellular] -> alanine [cytosol] + methionine [extracellular] + Na+ [cytosol]. MAR05605, encoded by SLC7A6 or SLC7A5. PMID 14770309, 14770310.
- alanine [cytosol] + methionine [extracellular] + Na+ [extracellular] -> alanine [extracellular] + methionine [cytosol] + Na+ [cytosol]. MAR05648, encoded by SLC7A6 or SLC7A5. PMID 14770309, 14770310.
- alanine [extracellular] + Na+ [extracellular] + tryptophan [cytosol] -> alanine [cytosol] + Na+ [cytosol] + tryptophan [extracellular]. MAR05606, encoded by SLC7A6 or SLC7A5. PMID 14770309, 14770310.
- alanine [cytosol] + Na+ [extracellular] + tryptophan [extracellular] -> alanine [extracellular] + Na+ [cytosol] + tryptophan [cytosol]. MAR05663, encoded by SLC7A6 or SLC7A5. PMID 14770309, 14770310.
- alanine [extracellular] + Na+ [extracellular] + phenylalanine [cytosol] -> alanine [cytosol] + Na+ [cytosol] + phenylalanine [extracellular]. MAR05607, encoded by SLC7A6 or SLC7A5. PMID 14770309, 14770310.
- alanine [cytosol] + Na+ [extracellular] + phenylalanine [extracellular] -> alanine [extracellular] + Na+ [cytosol] + phenylalanine [cytosol]. MAR05678, encoded by SLC7A6. PMID 14770309, 14770310. Closed in the default model.
- alanine [extracellular] + Na+ [extracellular] + tyrosine [cytosol] -> alanine [cytosol] + Na+ [cytosol] + tyrosine [extracellular]. MAR05608, encoded by SLC7A6 or SLC7A5. PMID 14770309, 14770310.
- alanine [cytosol] + Na+ [extracellular] + tyrosine [extracellular] -> alanine [extracellular] + Na+ [cytosol] + tyrosine [cytosol]. MAR05693, encoded by SLC7A6. PMID 14770309, 14770310. Closed in the default model.
- alanine [extracellular] + cysteine [cytosol] + Na+ [extracellular] -> alanine [cytosol] + cysteine [extracellular] + Na+ [cytosol]. MAR05609, encoded by SLC7A6 or SLC1A5 or SLC1A4. PMID 14770309, 14770310.
- alanine [cytosol] + cysteine [extracellular] + Na+ [extracellular] -> alanine [extracellular] + cysteine [cytosol] + Na+ [cytosol]. MAR05708, encoded by SLC7A6 or SLC1A5 or SLC1A4. PMID 14770309, 14770310.
- alanine [extracellular] + leucine [cytosol] + Na+ [extracellular] -> alanine [cytosol] + leucine [extracellular] + Na+ [cytosol]. MAR05610, encoded by SLC7A6 or SLC7A5. PMID 14770309, 14770310.
- alanine [cytosol] + leucine [extracellular] + Na+ [extracellular] -> alanine [extracellular] + leucine [cytosol] + Na+ [cytosol]. MAR05723, encoded by SLC7A6. PMID 14770309, 14770310. Closed in the default model.
- alanine [extracellular] + Na+ [extracellular] + proline [cytosol] -> alanine [cytosol] + Na+ [cytosol] + proline [extracellular]. MAR05611, encoded by SLC7A6 or SLC7A5. PMID 14770309, 14770310.
- alanine [cytosol] + Na+ [extracellular] + proline [extracellular] -> alanine [extracellular] + Na+ [cytosol] + proline [cytosol]. MAR05738, encoded by SLC7A6. PMID 14770309, 14770310. Closed in the default model.
- alanine [extracellular] + asparagine [cytosol] + Na+ [extracellular] -> alanine [cytosol] + asparagine [extracellular] + Na+ [cytosol]. MAR05612, encoded by SLC7A6 or SLC1A5. PMID 14770309, 14770310.
- alanine [cytosol] + asparagine [extracellular] + Na+ [extracellular] -> alanine [extracellular] + asparagine [cytosol] + Na+ [cytosol]. MAR05753, encoded by SLC7A6 or SLC1A5. PMID 14770309, 14770310.
- alanine [extracellular] + Na+ [extracellular] + valine [cytosol] -> alanine [cytosol] + Na+ [cytosol] + valine [extracellular]. MAR05613, encoded by SLC7A6 or SLC7A5. PMID 14770309, 14770310.
- alanine [cytosol] + Na+ [extracellular] + valine [extracellular] -> alanine [extracellular] + Na+ [cytosol] + valine [cytosol]. MAR05768, encoded by SLC7A6. PMID 14770309, 14770310. Closed in the default model.
- alanine [extracellular] + Na+ [extracellular] + threonine [cytosol] -> alanine [cytosol] + Na+ [cytosol] + threonine [extracellular]. MAR05614, encoded by SLC7A6 or SLC1A5 or SLC1A4. PMID 14770309, 14770310.
- alanine [cytosol] + Na+ [extracellular] + threonine [extracellular] -> alanine [extracellular] + Na+ [cytosol] + threonine [cytosol]. MAR05783, encoded by SLC7A6 or SLC1A5 or SLC1A4. PMID 14770309, 14770310.
- alanine [extracellular] + homoserine [cytosol] + Na+ [extracellular] -> alanine [cytosol] + homoserine [extracellular] + Na+ [cytosol]. MAR05615, encoded by SLC7A6 or SLC7A5. PMID 14770309, 14770310.
- alanine [cytosol] + homoserine [extracellular] + Na+ [extracellular] -> alanine [extracellular] + homoserine [cytosol] + Na+ [cytosol]. MAR05798, encoded by SLC7A6. PMID 14770309, 14770310. Closed in the default model.
- alanine [extracellular] + isoleucine [cytosol] + Na+ [extracellular] -> alanine [cytosol] + isoleucine [extracellular] + Na+ [cytosol]. MAR05616, encoded by SLC7A6 or SLC7A5. PMID 14770309, 14770310.
- alanine [cytosol] + isoleucine [extracellular] + Na+ [extracellular] -> alanine [extracellular] + isoleucine [cytosol] + Na+ [cytosol]. MAR05813, encoded by SLC7A6. PMID 14770309, 14770310. Closed in the default model.
- alanine [extracellular] + lysine [cytosol] + Na+ [extracellular] -> alanine [cytosol] + lysine [extracellular] + Na+ [cytosol]. MAR05832, encoded by SLC7A6. PMID 14770309, 14770310. Closed in the default model.
- alanine [cytosol] + lysine [extracellular] -> alanine [extracellular] + lysine [cytosol]. MAR05908, encoded by SLC7A9 and SLC7A6 and SLC3A1. PMID 14770309, 14770310. Closed in the default model.
- alanine [extracellular] + arginine [cytosol] + Na+ [extracellular] -> alanine [cytosol] + arginine [extracellular] + Na+ [cytosol]. MAR05833, encoded by SLC7A6. PMID 14770309, 14770310. Closed in the default model.
- alanine [cytosol] + arginine [extracellular] -> alanine [extracellular] + arginine [cytosol]. MAR05924, encoded by SLC7A9 and SLC7A6 and SLC3A1. PMID 14770309, 14770310. Closed in the default model.
- alanine [extracellular] + Na+ [extracellular] + ornithine [cytosol] -> alanine [cytosol] + Na+ [cytosol] + ornithine [extracellular]. MAR05834, encoded by SLC7A6. PMID 14770309, 14770310. Closed in the default model.
- alanine [cytosol] + ornithine [extracellular] -> alanine [extracellular] + ornithine [cytosol]. MAR05940, encoded by SLC7A9 and SLC7A6 and SLC3A1. PMID 14770309, 14770310. Closed in the default model.
- alanine [extracellular] + histidine [cytosol] + Na+ [extracellular] -> alanine [cytosol] + histidine [extracellular] + Na+ [cytosol]. MAR05835, encoded by SLC7A6. PMID 14770309, 14770310. Closed in the default model.
- alanine [cytosol] + histidine [extracellular] -> alanine [extracellular] + histidine [cytosol]. MAR05956, encoded by SLC7A9 and SLC7A6 and SLC3A1. PMID 14770309, 14770310. Closed in the default model.
- alanine [extracellular] + citrulline [cytosol] + Na+ [extracellular] -> alanine [cytosol] + citrulline [extracellular] + Na+ [cytosol]. MAR05836, encoded by SLC7A6. PMID 14770309, 14770310. Closed in the default model.
- alanine [cytosol] + citrulline [extracellular] -> alanine [extracellular] + citrulline [cytosol]. MAR05972, encoded by SLC7A9 and SLC7A6 and SLC3A1. PMID 14770309, 14770310. Closed in the default model.
- alanine [extracellular] + H+ [extracellular] -> alanine [cytosol] + H+ [cytosol]. MAR06372, encoded by SLC36A1 or SLC36A4 or SLC36A3 or SLC36A2. PMID 12748860. Closed in the default model.
- alanine [cytosol] -> alanine [mitochondria]. MAR05113, encoded by SFXN1. PMID 30442778. Closed in the default model.
- alanine [cytosol] -> alanine [peroxisome]. MAR04790, no gene assigned. Closed in the default model.
- alanine [lysosome] + H+ [lysosome] <-> alanine [cytosol] + H+ [cytosol]. L-Alanine Reversible Transport via Proton Symport, Lysosomal, encoded by SLC36A1. PMID 11390972, 11959859.
- alanine [cytosol] + cystine [extracellular] -> alanine [extracellular] + cystine [cytosol]. Transport of L-Cystine in Exchange of L-Alanine by B0, +At Transporter, encoded by SLC7A9 and SLC3A1. PMID 10958334, 19184091, 18195088, 11546643. Closed in the default model.
- alanine [extracellular] + H+ [cytosol] + Na+ [extracellular] -> alanine [cytosol] + H+ [extracellular] + Na+ [cytosol]. MAR09605, encoded by SLC38A5. Closed in the default model.
- alanine [extracellular] + arginine [cytosol] + H+ [extracellular] -> alanine [cytosol] + arginine [extracellular] + H+ [cytosol]. Transport of Alanine by Y+Lat1 Or Y+Lat2 with Symporter of H, encoded by (SLC7A6 and SLC3A2) or (SLC7A7 and SLC3A2). PMID 11546643, 18195088.
- arginine [extracellular] -> arginine [cytosol]. MAR05068, encoded by SLC7A2 or SLC38A4 or SLC7A1 or SLC7A3. PMID 17466261, 7718542, 10049700, 10072483, 10391915, 10574970, 11004451, 11311135, 11389679, 11557028, 11564694, 11742812, 11827462, 12117417, 12824232, 14574404, 14770310, 7690540, 9751058, 9759917, 12883891, 16288981, 1904693, 4424190, 6432599, 9868191, 15465786, 16082501. Closed in the default model.
- arginine [cytosol] + lysine [extracellular] <-> arginine [extracellular] + lysine [cytosol]. MAR05578, encoded by SLC7A6 or SLC7A5 or SLC3A2. PMID 14770309, 14770310.
- arginine [cytosol] + ornithine [extracellular] <-> arginine [extracellular] + ornithine [cytosol]. MAR05582, encoded by SLC7A6 or SLC7A5. PMID 14770309, 14770310.
- arginine [cytosol] + histidine [extracellular] <-> arginine [extracellular] + histidine [cytosol]. MAR05583, encoded by SLC7A6 or SLC7A5. PMID 14770309, 14770310.
- arginine [cytosol] + citrulline [extracellular] <-> arginine [extracellular] + citrulline [cytosol]. MAR05584, encoded by SLC7A6 or SLC7A5. PMID 14770309, 14770310.
- arginine [extracellular] + glycine [cytosol] -> arginine [cytosol] + glycine [extracellular]. MAR05923, encoded by SLC7A9 and SLC7A6 and SLC3A1. PMID 14770309, 14770310. Closed in the default model.
- arginine [cytosol] + glycine [extracellular] + Na+ [extracellular] -> arginine [extracellular] + glycine [cytosol] + Na+ [cytosol]. MAR05828, encoded by SLC7A6. PMID 14770309, 14770310. Closed in the default model.
- arginine [extracellular] + glutamine [cytosol] -> arginine [cytosol] + glutamine [extracellular]. MAR05925, encoded by SLC7A9 and SLC7A6 and SLC3A1. PMID 14770309, 14770310. Closed in the default model.
- arginine [cytosol] + glutamine [extracellular] + Na+ [extracellular] -> arginine [extracellular] + glutamine [cytosol] + Na+ [cytosol]. MAR05838, encoded by SLC7A6. PMID 14770309, 14770310. Closed in the default model.
- arginine [extracellular] + serine [cytosol] -> arginine [cytosol] + serine [extracellular]. MAR05926, encoded by SLC7A9 and SLC7A6 and SLC3A1. PMID 14770309, 14770310. Closed in the default model.
- arginine [cytosol] + Na+ [extracellular] + serine [extracellular] -> arginine [extracellular] + Na+ [cytosol] + serine [cytosol]. MAR05843, encoded by SLC7A6. PMID 14770309, 14770310. Closed in the default model.
- arginine [extracellular] + methionine [cytosol] -> arginine [cytosol] + methionine [extracellular]. MAR05927, encoded by SLC7A9 and SLC7A6 and SLC3A1. PMID 14770309, 14770310. Closed in the default model.
- arginine [cytosol] + methionine [extracellular] + Na+ [extracellular] -> arginine [extracellular] + methionine [cytosol] + Na+ [cytosol]. MAR05848, encoded by SLC7A6. PMID 14770309, 14770310. Closed in the default model.
- arginine [extracellular] + tryptophan [cytosol] -> arginine [cytosol] + tryptophan [extracellular]. MAR05928, encoded by SLC7A9 and SLC7A6 and SLC3A1. PMID 14770309, 14770310. Closed in the default model.
- arginine [cytosol] + Na+ [extracellular] + tryptophan [extracellular] -> arginine [extracellular] + Na+ [cytosol] + tryptophan [cytosol]. MAR05853, encoded by SLC7A6. PMID 14770309, 14770310. Closed in the default model.
- arginine [extracellular] + phenylalanine [cytosol] -> arginine [cytosol] + phenylalanine [extracellular]. MAR05929, encoded by SLC7A9 and SLC7A6 and SLC3A1. PMID 14770309, 14770310. Closed in the default model.
- arginine [cytosol] + Na+ [extracellular] + phenylalanine [extracellular] -> arginine [extracellular] + Na+ [cytosol] + phenylalanine [cytosol]. MAR05858, encoded by SLC7A6. PMID 14770309, 14770310. Closed in the default model.
- arginine [extracellular] + tyrosine [cytosol] -> arginine [cytosol] + tyrosine [extracellular]. MAR05930, encoded by SLC7A9 and SLC7A6 and SLC3A1. PMID 14770309, 14770310. Closed in the default model.
- arginine [cytosol] + Na+ [extracellular] + tyrosine [extracellular] -> arginine [extracellular] + Na+ [cytosol] + tyrosine [cytosol]. MAR05863, encoded by SLC7A6. PMID 14770309, 14770310. Closed in the default model.
- arginine [extracellular] + cysteine [cytosol] -> arginine [cytosol] + cysteine [extracellular]. MAR05931, encoded by SLC7A9 and SLC7A6 and SLC3A1. PMID 14770309, 14770310. Closed in the default model.
- arginine [cytosol] + cysteine [extracellular] + Na+ [extracellular] -> arginine [extracellular] + cysteine [cytosol] + Na+ [cytosol]. MAR05868, encoded by SLC7A6. PMID 14770309, 14770310. Closed in the default model.
- arginine [extracellular] + leucine [cytosol] -> arginine [cytosol] + leucine [extracellular]. MAR05932, encoded by SLC7A9 and SLC7A6 and SLC3A1. PMID 14770309, 14770310. Closed in the default model.
- arginine [cytosol] + leucine [extracellular] + Na+ [extracellular] -> arginine [extracellular] + leucine [cytosol] + Na+ [cytosol]. MAR05873, encoded by SLC7A6 or SLC7A7 or SLC3A2. PMID 14770309, 14770310. Closed in the default model.